Staphylococcus aureus subsp. aureus N315 (4less/SysBioProject): Purine and Pyrimidine Biosynthesis
Organism: Staphylococcus aureus subsp. aureus N315
54 reactions and 34 genes.

1. Adenylate kinase (ADK1), EC 2.7.4.3
   AMP + ATP <-> 2 ADP  (cytosol)
   Genes: SA_RS11660

2. Phosphoribosylaminoimidazole carboxylase (AIRC2), EC 6.3.4.18
   5-amino-1-(5-phospho-D-ribosyl)imidazole + ATP + Bicarbonate -> 5-phosphoribosyl-5-carboxyaminoimidazole + ADP + H+ + Phosphate  (cytosol)
   Genes: SA_RS05200

3. Phosphoribosylaminoimidazole carboxylase (mutase rxn) (AIRC3), EC 5.4.99.18
   5-amino-1-(5-phospho-D-ribosyl)imidazole-4-carboxylate <-> 5-phosphoribosyl-5-carboxyaminoimidazole  (cytosol)
   Genes: SA_RS05195

4. Cytidylate kinase (CMP) (CYTK1), EC 2.7.4.14, 2.7.4.25
   ATP + CMP <-> ADP + CDP  (cytosol)
   Genes: SA_RS07420

5. Nucleoside-diphosphate kinase (ATP:CDP) (NDPK3), EC 2.7.4.6
   ATP + CDP <-> ADP + CTP  (cytosol)
   Genes: SA_RS07360

6. Ribonucleoside triphosphate reductase  CTP (RNTR3), EC 1.17.4.2
   CTP + Reduced thioredoxin -> DCTP + H2O + Oxidized thioredoxin  (cytosol)
   Genes: SA_RS13800

7. Nucleoside-diphosphate kinase (ATP:dCDP) (NDPK7), EC 2.7.4.6
   ATP + DCDP <-> ADP + DCTP  (cytosol)
   Genes: SA_RS07360

8. Ribonucleoside-diphosphate reductase (CDP) (RNDR3), EC 1.17.4.1
   CDP + Reduced thioredoxin -> DCDP + H2O + Oxidized thioredoxin  (cytosol)
   Genes: SA_RS03915 and SA_RS03910

9. Cytidylate kinase (dCMP) (CYTK2), EC 2.7.4.13, 2.7.4.14, 2.7.4.25
   ATP + DCMP <-> ADP + DCDP  (cytosol)
   Genes: SA_RS07420

10. Dihydroorotase (DHORTS), EC 3.5.2.3
   (S)-Dihydroorotate + H2O <-> N-Carbamoyl-L-aspartate + H+  (cytosol)
   Genes: SA_RS05935

11. Deoxyuridine kinase (ATP:Deoxyuridine) (DURIK1), EC 2.7.1.145, 2.7.1.21
   ATP + Deoxyuridine -> ADP + DUMP + H+  (cytosol)
   Genes: SA_RS11045

12. Deoxyuridine phosphorylase (DURIPP), EC 2.4.2.1, 2.4.2.2, 2.4.2.3
   Deoxyuridine + Phosphate <-> 2-Deoxy-D-ribose 1-phosphate + Uracil  (cytosol)
   Genes: SA_RS11145 or SA_RS00825

13. Purine-nucleoside phosphorylase (Deoxyadenosine) (PUNP2), EC 2.4.2.1
   Deoxyadenosine + Phosphate <-> 2-Deoxy-D-ribose 1-phosphate + Adenine  (cytosol)
   Genes: SA_RS11145 or SA_RS00825

14. Adenine phosphoribosyltransferase (ADPT), EC 2.4.2.7, 2.4.2.8
   Adenine + 5-Phospho-alpha-D-ribose 1-diphosphate -> AMP + Diphosphate  (cytosol)
   Genes: SA_RS08235

15. Purine-nucleoside phosphorylase (Adenosine) (PUNP1), EC 2.4.2.1
   Adenosine + Phosphate <-> Adenine + Alpha-D-Ribose 1-phosphate  (cytosol)
   Genes: SA_RS11145 or SA_RS00825

16. Pyrimidine-nucleoside phosphorylase (cytosine) (PYNP1), EC 2.4.2.2
   Cytosine + Alpha-D-Ribose 1-phosphate -> Cytidine + Phosphate  (cytosol)
   Genes: deoA [SA_RS11130]

17. Cytidine deaminase (CYTD), EC 3.5.4.5
   Cytidine + H2O + H+ -> Ammonium + Uridine  (cytosol)
   Genes: SA_RS07895

18. Uridine kinase  ATPUridine (URIK1), EC 2.7.1.213, 2.7.1.48
   ATP + Uridine -> ADP + H+ + UMP  (cytosol)
   Genes: SA_RS08115

19. UMP kinase (UMPK), EC 2.7.4.14, 2.7.4.22, 2.7.4.4
   ATP + UMP <-> ADP + UDP  (cytosol)
   Genes: SA_RS07420

20. Uracil phosphoribosyltransferase (UPPRT), EC 2.4.2.9
   5-Phospho-alpha-D-ribose 1-diphosphate + Uracil <-> Diphosphate + UMP  (cytosol)
   Genes: SA_RS05920 or upp [SA_RS11010]

21. Uridine kinase (GTP:Uridine) (URIK2), EC 2.7.1.48
   GTP + Uridine -> GDP + H+ + UMP  (cytosol)
   Genes: SA_RS08115

22. Uridine kinase (ITP:Uridine) (URIK3), EC 2.7.1.48
   ITP + Uridine -> H+ + IDP + UMP  (cytosol)
   Genes: SA_RS08115

23. Nucleoside diphosphate kinase  ATPIDP (NDPK9), EC 2.7.4.6
   ATP + IDP <-> ADP + ITP  (cytosol)
   Genes: SA_RS07360

24. Cytidine kinase (GTP) (CYTDK2), EC 2.7.1.213, 2.7.1.48
   Cytidine + GTP -> CMP + GDP + H+  (cytosol)
   Genes: SA_RS08115

25. GTP diphosphokinase (GTPDPK), EC 2.7.6.5
   ATP + GTP -> AMP + Guanosine 3'-diphosphate 5'-triphosphate + H+  (cytosol)
   Genes: SA_RS08230 or SA_RS04890

26. Nucleoside-diphosphate kinase (ATP:GDP) (NDPK1), EC 2.7.4.6
   ATP + GDP <-> ADP + GTP  (cytosol)
   Genes: SA_RS07360

27. Nucleoside-diphosphate kinase (ATP:UDP) (NDPK2), EC 2.7.4.6
   ATP + UDP <-> ADP + UTP  (cytosol)
   Genes: SA_RS07360

28. Orotidine-5'-phosphate decarboxylase (OMPDC), EC 4.1.1.23
   H+ + Orotidine 5'-phosphate -> CO2 + UMP  (cytosol)
   Genes: SA_RS05950

29. Orotate phosphoribosyltransferase (ORPT), EC 2.4.2.10
   Orotidine 5'-phosphate + Diphosphate <-> Orotate + 5-Phospho-alpha-D-ribose 1-diphosphate  (cytosol)
   Genes: SA_RS05955

30. ATP phosphoribosyltransferase (ATPPRT), EC 2.4.2.17
   ATP + 5-Phospho-alpha-D-ribose 1-diphosphate -> Diphosphate + 1-(5-Phosphoribosyl)-ATP  (cytosol)
   Genes: hisG [SA_RS14145]

31. Glutamine phosphoribosyldiphosphate amidotransferase (GLUPRT), EC 2.4.2.14
   L-Glutamine + H2O + 5-Phospho-alpha-D-ribose 1-diphosphate -> L-Glutamate + Diphosphate + 5-Phospho-beta-D-ribosylamine  (cytosol)
   Genes: SA_RS05225

32. Phosphoribosylglycinamide synthase (PRAGSr), EC 6.3.4.13
   ATP + Glycine + 5-Phospho-beta-D-ribosylamine -> ADP + N1-(5-Phospho-D-ribosyl)glycinamide + H+ + Phosphate  (cytosol)
   Genes: SA_RS05245

33. Guanine phosphoribosyltransferase (GUAPRT), EC 2.4.2.22, 2.4.2.7, 2.4.2.8
   Guanine + 5-Phospho-alpha-D-ribose 1-diphosphate -> GMP + Diphosphate  (cytosol)
   Genes: SA_RS08235

34. Guanylate kinase (GMP:ATP) (GK1), EC 2.7.4.8
   ATP + GMP <-> ADP + GDP  (cytosol)
   Genes: SA_RS05975

35. Hypoxanthine phosphoribosyltransferase (Hypoxanthine) (HXPRT), EC 2.4.2.8
   Hypoxanthine + 5-Phospho-alpha-D-ribose 1-diphosphate -> IMP + Diphosphate  (cytosol)
   Genes: SA_RS02695

36. Adenylosuccinate synthase (ADSS), EC 6.3.4.4
   L-Aspartate + GTP + IMP -> N6-(1,2-Dicarboxyethyl)-AMP + GDP + 2 H+ + Phosphate  (cytosol)
   Genes: SA_RS00225

37. Adenylsuccinate lyase (ADSL1r), EC 4.3.2.2
   N6-(1,2-Dicarboxyethyl)-AMP -> AMP + Fumarate  (cytosol)
   Genes: SA_RS09895

38. Adenylosuccinate lyase (ADSL2r), EC 4.3.2.2
   (S)-2-[5-Amino-1-(5-phospho-D-ribosyl)imidazole-4-carboxamido]succinate <-> 5-Amino-1-(5-Phospho-D-ribosyl)imidazole-4-carboxamide + Fumarate  (cytosol)
   Genes: SA_RS09895

39. IMP cyclohydrolase (IMPC), EC 2.1.2.3, 3.5.4.10
   H2O + IMP <-> 5-Formamido-1-(5-phospho-D-ribosyl)imidazole-4-carboxamide  (cytosol)
   Genes: purH [SA_RS05240]

40. IMP dehydrogenase (IMPD), EC 1.1.1.205
   H2O + IMP + Nicotinamide adenine dinucleotide -> H+ + Nicotinamide adenine dinucleotide - reduced + Xanthosine 5'-phosphate  (cytosol)
   Genes: SA_RS02145

41. GMP synthase (GMPS2), EC 6.3.5.2
   ATP + L-Glutamine + H2O + Xanthosine 5'-phosphate -> AMP + L-Glutamate + GMP + 2 H+ + Diphosphate  (cytosol)
   Genes: SA_RS02150

42. Phosphoribosylaminoimidazolesuccinocarboxamide synthase (PRASCSi), EC 6.3.2.6
   5-amino-1-(5-phospho-D-ribosyl)imidazole-4-carboxylate + L-Aspartate + ATP <-> (S)-2-[5-Amino-1-(5-phospho-D-ribosyl)imidazole-4-carboxamido]succinate + ADP + H+ + Phosphate  (cytosol)
   Genes: SA_RS05205

43. Ribonucleoside-diphosphate reductase (ADP) (RNDR1), EC 1.17.4.1
   ADP + Reduced thioredoxin -> DADP + H2O + Oxidized thioredoxin  (cytosol)
   Genes: SA_RS03915 and SA_RS03910

44. Adenylate kinase (d form) (ADKd)
   DAMP + DATP <-> 2 DADP  (cytosol)
   Genes: SA_RS11660

45. Nucleoside-diphosphate kinase (ATP:dADP) (NDPK8), EC 2.7.4.6
   ATP + DADP <-> ADP + DATP  (cytosol)
   Genes: SA_RS07360

46. Ribonucleoside-diphosphate reductase (GDP) (RNDR2), EC 1.17.4.1
   GDP + Reduced thioredoxin -> DGDP + H2O + Oxidized thioredoxin  (cytosol)
   Genes: SA_RS03915 and SA_RS03910

47. Nucleoside-diphosphate kinase (ATP:dGDP) (NDPK5), EC 2.7.4.6
   ATP + DGDP <-> ADP + DGTP  (cytosol)
   Genes: SA_RS07360

48. Ribonucleoside-diphosphate reductase (UDP) (RNDR4), EC 1.17.4.1
   Reduced thioredoxin + UDP -> DUDP + H2O + Oxidized thioredoxin  (cytosol)
   Genes: SA_RS03915 and SA_RS03910

49. Nucleoside-diphosphate kinase (ATP:dUDP) (NDPK6), EC 2.7.4.6
   ATP + DUDP <-> ADP + DUTP  (cytosol)
   Genes: SA_RS07360

50. Ribonucleoside triphosphate reductase  ATP (RNTR1), EC 1.17.4.2
   ATP + Reduced thioredoxin -> DATP + H2O + Oxidized thioredoxin  (cytosol)
   Genes: SA_RS13800

51. Ribonucleoside triphosphate reductase  GTP (RNTR2), EC 1.17.4.2
   GTP + Reduced thioredoxin -> DGTP + H2O + Oxidized thioredoxin  (cytosol)
   Genes: SA_RS13800

52. Thymidine kinase (ATP:thymidine) (TMDK1), EC 2.7.1.145, 2.7.1.21
   ATP + Thymidine -> ADP + DTMP + H+  (cytosol)
   Genes: SA_RS11045

53. DTMP kinase (DTMPK), EC 2.7.4.12, 2.7.4.13, 2.7.4.9
   ATP + DTMP <-> ADP + DTDP  (cytosol)
   Genes: SA_RS02535

54. Nucleoside-diphosphate kinase (ATP:dTDP) (NDPK4), EC 2.7.4.6
   ATP + DTDP <-> ADP + DTTP  (cytosol)
   Genes: SA_RS07360

Genes: SA_RS11660, SA_RS08235, SA_RS09895, SA_RS00225, SA_RS05200, SA_RS05195, hisG, SA_RS07895, SA_RS08115, SA_RS07420, SA_RS05935, SA_RS02535, SA_RS11045, SA_RS11145, SA_RS00825, SA_RS05975, SA_RS05225, SA_RS02150, SA_RS08230, SA_RS04890, SA_RS02695, purH, SA_RS02145, SA_RS07360, SA_RS05950, SA_RS05955, SA_RS05245, SA_RS05205, deoA, SA_RS03915, SA_RS03910, SA_RS13800, SA_RS05920, upp